Cardiolipin Biosynthesis CL(i-13:0/i-19:0/a-15:0/i-24:0)[rac] (SMP0473070)

Organism: Homo sapiens
Category: Metabolite Pathway / Metabolic

Description
Cardiolipin (CL) is an important component of the inner mitochondrial membrane where it constitutes about 20% of the total lipid composition. It is essential for the optimal function of numerous enzymes that are involved in mitochondrial energy metabolism (Wikipedia). Cardiolipin biosynthesis occurs mainly in the mitochondria, but there also exists an alternative synthesis route for CDP-diacylglycerol that takes place in the endoplasmic reticulum. This second route may supplement this pathway. All membrane-localized enzymes are coloured dark green in the image. First, dihydroxyacetone phosphate (or glycerone phosphate) from glycolysis is used by the cytosolic enzyme glycerol-3-phosphate dehydrogenase [NAD(+)] to synthesize sn-glycerol 3-phosphate. Second, the mitochondrial outer membrane enzyme glycerol-3-phosphate acyltransferase esterifies an acyl-group to the sn-1 position of sn-glycerol 3-phosphate to form 1-acyl-sn-glycerol 3-phosphate (lysophosphatidic acid or LPA). Third, the enzyme 1-acyl-sn-glycerol-3-phosphate acyltransferase converts LPA into phosphatidic acid (PA or 1,2-diacyl-sn-glycerol 3-phosphate) by esterifying an acyl-group to the sn-2 position of the glycerol backbone. PA is then transferred to the inner mitochondrial membrane to continue cardiolipin synthesis. Fourth, magnesium-dependent phosphatidate cytidylyltransferase catalyzes the conversion of PA into CDP-diacylglycerol. Fifth, CDP-diacylglycerol--glycerol-3-phosphate 3-phosphatidyltransferase synthesizes phosphatidylglycerophosphate (PGP). Sixth, phosphatidylglycerophosphatase and protein-tyrosine phosphatase dephosphorylates PGP to form phosphatidylglycerol (PG). Last, cardiolipin synthase catalyzes the synthesis of cardiolipin by transferring a phosphatidyl group from a second CDP-diacylglycerol to PG. It requires a divalent metal cation cofactor.

References
PMID 16678169, PMID 21173190, PMID 22409430, PMID 18238778, PMID 16460752, PMID 24549054, PMID 7772607, PMID 14702039, PMID 17974005